TBepi3475 (celawson87/reverseEcology): Peptidoglycan biosynthesis
Organism: an organism or community that the file does not name
6 reactions and 5 genes.
The model file names no subsystems; reactions are grouped by the subsystem or pathway that their identifiers have in BiGG, VMH, KEGG or MetaCyc, so a group may be only a fragment of its pathway.

1. Undecaprenyl-diphosphate phosphohydrolase, EC 3.6.1.27
   H2O + Bactoprenyl diphosphate -> Phosphate + H+ + Undecaprenylphosphate  (cytosol)
   Genes: TBepi3475_CDS_1390

2. UDPMurAc(oyl-L-Ala-D-gamma-Glu-L-Lys-D-Ala-D-Ala):undecaprenyl-, EC 2.7.8.13
   Undecaprenylphosphate + UDP-N-acetylmuramoyl-L-alanyl-D-glutamyl-6-carboxy-L-lysyl-D-alanyl- D-alanine <-> UMP + Undecaprenyl-diphospho-N-acetylmuramoyl-L-alanyl-D-glutamyl-meso-2-6-diaminopimeloyl-D-alanyl-D-alanine  (cytosol)
   Genes: TBepi3475_CDS_1789

3. UDPMurAc(oyl-L-Ala-D-gamma-Glu-L-Lys-D-Ala-D-Ala):undecaprenyl-, EC 2.7.8.13
   Undecaprenylphosphate + UDPMurAc(oyl-L-Ala-D-gamma-Glu-L-Lys-D-Ala-D-Ala) <-> UMP + MurAc(oyl-L-Ala-D-gamma-Glu-L-Lys-D-Ala-D-Ala)-diphospho- undecaprenol  (cytosol)
   Genes: TBepi3475_CDS_1789

4. UDP-N-acetylglucosamine-N-acetylmuramyl-(pentapeptide)pyrophosphoryl-undecaprenol N-acetylglucosamine transferase, EC 2.4.1.227
   UDP-N-acetylglucosamine + MurAc(oyl-L-Ala-D-gamma-Glu-L-Lys-D-Ala-D-Ala)-diphospho- undecaprenol <-> UDP + Undecaprenyl-diphospho-N-acetylmuramoyl-(N-acetylglucosamine)-L-alanyl-gamma-D-glutamyl-L-lysyl-D-alanyl-D-alanine  (cytosol)
   Genes: TBepi3475_CDS_1786

5. Undecaprenyl-diphospho-N-acetylmuramoyl-(N-acetylglucosamine)-, EC 6.3.5.-
   ATP + NH3 + Undecaprenyl-diphospho-N-acetylmuramoyl-(N-acetylglucosamine)-L-alanyl-gamma-D-glutamyl-L-lysyl-D-alanyl-D-alanine -> ADP + Phosphate + H+ + Undecaprenyl-diphospho-N-acetylmuramoyl-(N-acetylglucosamine)-L-alanyl-D-isoglutaminyl-L-lysyl-D-alanyl-D-alanine  (cytosol)
   Genes: TBepi3475_CDS_1331 or TBepi3475_CDS_1466

6. UDP-N-acetylglucosamine-N-acetylmuramyl-(pentapeptide)pyrophosphoryl-undecaprenol N-acetylglucosamine transferase, EC 2.4.1.227
   UDP-N-acetylglucosamine + Undecaprenyl-diphospho-N-acetylmuramoyl-L-alanyl-D-glutamyl-meso-2-6-diaminopimeloyl-D-alanyl-D-alanine <-> UDP + Undecaprenyl-diphospho-N-acetylmuramoyl--N-acetylglucosamine-L-ala-D-glu-meso-2-6-diaminopimeloyl-D-ala-D-ala  (cytosol)
   Genes: TBepi3475_CDS_1786